One subsystem of lane122s000607_bin.2.p (franciscozorrilla/soil_auxo), a genome-scale metabolic model of an organism or community that the file does not name: 4 reactions and 3 genes.
The model file names no subsystems; reactions are grouped by the subsystem or pathway that their identifiers have in BiGG, VMH, KEGG or MetaCyc, so a group may be only a fragment of its pathway.

- N-Acetyl-D-glucosamine 1-phosphate + H+ + UTP <-> Diphosphate + UDP-N-acetyl-D-galactosamine in the cytosol. UDP N acetylglucosamine diphosphorylase (EC 2.7.7.23), no gene assigned.
- ATP + L-Glutamate + Ammonium -> ADP + L-Glutamine + H+ + Phosphate in the cytosol. Glutamine synthetase (EC 6.3.1.2), encoded by NODE_661_length_576_cov_0_364729_1.
- 2-Oxoglutarate + L-Glutamine + H+ + NADPH -> 2 L-Glutamate + NADP+ in the cytosol. Glutamate synthase (NADPH) (EC 1.4.1.13), encoded by NODE_581_length_1097_cov_1_596078_1.
- L-Glutamate + H2O + NAD+ <-> 2-Oxoglutarate + H+ + NADH + Ammonium in the cytosol. Glutamate dehydrogenase  NAD (EC 1.4.1.2, 1.4.1.3, 1.4.1.4), encoded by NODE_198_length_2525_cov_1_513480_1.

Genes: NODE_661_length_576_cov_0_364729_1, NODE_198_length_2525_cov_1_513480_1, NODE_581_length_1097_cov_1_596078_1

Subsystem: Glutamate metabolism